Glycerophospholipid metabolism in Escherichia coli KTE70 (part 1 of 2)
Subsystem of AGORA2 Escherichia coli KTE70, a genome-scale metabolic model of Escherichia coli KTE70, version 2.01. It holds 205 reactions and 73 genes.

reaction | equation | compartment | EC | gene rule | PMID
AAGPH: 2-Acyl-1-(1-alkenyl)-sn-glycero-3-phosphate hydrolase | 2-Acyl-1-(1-Alkenyl)-Sn-Glycero-3-Phosphate + H2O <-> 1-Alkenyl-2-acylglycerol + 2 H+ + phosphate | cytosol | - | WP_001298457.1 | -
AAGCPT: CDPcholine:1-alkenyl-2-acylglycerol cholinephosphotransferase | 1-Alkenyl-2-acylglycerol + CDPcholine <-> Choline plasmalogen + CMP + H+ | cytosol | - | WP_001296197.1 | -
AGPAT: Acetyl-CoA:1-alkyl-sn-glycero-3-phosphate 2-O-acetyltransferase | 1-alkyl-sn-glycerol 3-phosphate(1-) + Acetyl-CoA + H+ <-> 2-Acetyl-1-alkyl-sn-glycero-3-phosphate + CoA | cytosol | - | A1UC_RS02270 or WP_001571523.1 | -
AIHPDCOATA: 14-methyl-hexa-decanoyl-ACP[acyl-carrier-protein] transferase | 14-methyl-hexa-decanoyl-ACP + CoA <-> acyl carrier protein + fa12coa,Anteiso-C17:0 CoA Anteisoheptadecanoyl-CoA | cytosol | 2.3.1.180 | A1UC_RS17445 | -
2MBCOATA: 2-methylbutanoyl-CoA[acyl-carrier-protein] transferase | 2-methylbutanoyl-CoA(4-) + acyl carrier protein <-> 2-methylbutanoyl-ACP,2-methylbutyryl-ACP + CoA | cytosol | 2.3.1.180 | A1UC_RS17445 | -
AIPDCOATA: 12-methyl-tetra-decanoyl-ACP[acyl-carrier-protein] transferase | 12-methyl-tetra-decanoyl-ACP + CoA <-> acyl carrier protein + fa4coa,Anteiso-C15:0 CoA Anteisopentadecanoyl-CoA | cytosol | 2.3.1.180 | A1UC_RS17445 | -
IBCOATA: 2-methylpropionyl-CoA[acyl-carrier-protein] transferase | acyl carrier protein + isobutyryl-CoA(4-) <-> 2-methylpropionyl-ACP,isobutyryl-ACP + CoA | cytosol | 2.3.1.180 | A1UC_RS17445 | -
IHDCOATA: 14-methyl-pentadecanoyl-ACP[acyl-carrier-protein] transferase | 14-methyl-pentadecanoyl-ACP + CoA <-> acyl carrier protein + fa6coa,Iso-C16:0 CoA Isohexadecanoyl-CoA | cytosol | 2.3.1.180 | A1UC_RS17445 | -
IHPDCOATA: 15-methyl-hexa-decanoyl-ACP[acyl-carrier-protein] transferase | 15-methyl-hexa-decanoyl-ACP + CoA <-> acyl carrier protein + fa11coa, Iso-C17:0 CoA Isoheptadecanoyl-CoA | cytosol | 2.3.1.180 | A1UC_RS17445 | -
IPDCOATA: 13-methyl-tetra-decanoyl-ACP[acyl-carrier-protein] transferase | 13-methyl-tetra-decanoyl-ACP + CoA <-> acyl carrier protein + fa3coa,Iso-C15:0 CoA Isopentadecanoyl-CoA | cytosol | 2.3.1.180 | A1UC_RS17445 | -
ITDCOATA: 12-methyl-tridecanoyl-ACP[acyl-carrier-protein] transferase | 12-methyl-tridecanoyl-ACP + CoA <-> acyl carrier protein + fa1coa,Iso-C14:0 CoA Isotetradecanoyl-CoA | cytosol | 2.3.1.180 | A1UC_RS17445 | -
IVCOATA: 3-methylbutanoyl-CoA[acyl-carrier-protein] transferase | acyl carrier protein + Isovaleryl-CoA <-> 3-methylbutanoyl-ACP,isovaleryl-ACP + CoA | cytosol | 2.3.1.180 | A1UC_RS17445 | -
PMTCOATA: hexadecanoyl-ACP[acyl-carrier-protein] transferase | CoA + Palmitoyl-ACP (n-C16:0ACP) <-> acyl carrier protein + Palmitoyl-CoA (n-C16:0CoA) | cytosol | 2.3.1.180 | A1UC_RS17445 | -
STCOATA: stearyl-ACP[acyl-carrier-protein] transferase | CoA + Octadecanoyl-ACP (n-C18:0ACP) <-> acyl carrier protein + Stearoyl-CoA (n-C18:0CoA) | cytosol | 2.3.1.180 | A1UC_RS17445 | -
TDCOATA: tetradecanoyl-ACP[acyl-carrier-protein] transferase | CoA + Myristoyl-ACP (n-C14:0ACP) <-> acyl carrier protein + Tetradecanoyl-CoA (n-C14:0CoA) | cytosol | 2.3.1.180 | A1UC_RS17445 | -
ACOAAGPAT140: myristoyl-1-acylglycerol-3-phosphate O-acyltransferase | 1-tetradecanoyl-sn-glycerol 3-phosphate + Tetradecanoyl-CoA (n-C14:0CoA) -> CoA + 1,2-ditetradecanoyl-sn-glycerol 3-phosphate | cytosol | 2.3.1.51 | WP_000965712.1 or A1UC_RS11740 | -
DASYN140: CDP-diacylglycerol synthetase (n-C14:0) | CTP + H+ + 1,2-ditetradecanoyl-sn-glycerol 3-phosphate -> CDP-1,2-ditetradecanoylglycerol + Diphosphate | cytosol | 2.7.7.41 | A1UC_RS23860 | -
CDAPPA140: CDP-Diacylglycerol pyrophostatase (n-C14:0) | CDP-1,2-ditetradecanoylglycerol + H2O -> CMP + 2 H+ + 1,2-ditetradecanoyl-sn-glycerol 3-phosphate | cytosol | 3.6.1.26 | A1UC_RS07055 or WP_000708998.1 | -
PGSA140: Phosphatidylglycerol synthase (n-C14:0) | CDP-1,2-ditetradecanoylglycerol + Glycerol 3-phosphate -> CMP + H+ + Phosphatidylglycerophosphate (ditetradecanoyl, n-C14:0) | cytosol | 2.7.8.5 | WP_001160187.1 or A1UC_RS01470 or A1UC_RS19150 | -
PGPP140: phosphatidylglycerol phosphate phosphatase (n-C14:0) | H2O + Phosphatidylglycerophosphate (ditetradecanoyl, n-C14:0) -> Phosphatidylglycerol (ditetradecanoyl, n-C14:0) + phosphate | cytosol | 3.1.3.27 | (WP_000154044.1 or A1UC_RS22695) or (A1UC_RS19590 or WP_001256530.1) | -
CLPNS140: myristoyl-cardiolipin synthase | 2 Phosphatidylglycerol (ditetradecanoyl, n-C14:0) <-> cardiolipin (tetratetradecanoyl, n-C14:0) + Glycerol | cytosol | 2.7.8.- | A1UC_RS20780 or A1UC_RS18135 | -
CLPNS160: palmitoyl-cardiolipin synthase | 2 Phosphatidylglycerol (dihexadecanoyl, n-C16:0) <-> cardiolipin (tetrahexadecanoyl, n-C16:0) + Glycerol | cytosol | 2.7.8.- | A1UC_RS18135 or A1UC_RS20780 | -
CLPNS180: stearoyl-cardiolipin synthase | 2 Phosphatidylglycerol (dioctadecanoyl, n-C18:0) <-> cardiolipin (tetraoctadecanoyl, n-C18:0) + Glycerol | cytosol | 2.7.8.- | A1UC_RS20780 or A1UC_RS18135 | -
CLPNSAI15: anteisopentadecanoyl-cardiolipin synthase | 2 Phosphatidylglycerol (12-methyl-tetradecanoyl, anteiso-C15) <-> cardiolipin (12-methyl-tetradecanoyl, anteiso-C15) + Glycerol | cytosol | 2.7.8.- | A1UC_RS18135 or A1UC_RS20780 | -
CLPNSAI17: anteisoheptadecanoyl-cardiolipin synthase | 2 Phosphatidylglycerol (14-methyl-hexadecanoyl, anteiso-C17) <-> cardiolipin (14-methyl-hexadecanoyl, anteiso-C17) + Glycerol | cytosol | 2.7.8.- | A1UC_RS20780 or A1UC_RS18135 | -
CLPNSI14: isotetradecanoyl-cardiolipin synthase | 2 Phosphatidylglycerol (12-methyltridecanoyl, iso-C14) <-> cardiolipin (12-methyl-tridecanoyl, iso-C14) + Glycerol | cytosol | 2.7.8.- | A1UC_RS20780 or A1UC_RS18135 | -
CLPNSI15: isopentadecanoyl-cardiolipin synthase | 2 Phosphatidylglycerol (13-methyltetradecanoyl, iso-C15) <-> cardiolipin (13-methyl-tetradecanoyl, iso-C15) + Glycerol | cytosol | 2.7.8.- | A1UC_RS18135 or A1UC_RS20780 | -
CLPNSI16: isohexadecanoyl-cardiolipin synthase | 2 Phosphatidylglycerol (14-methylpentadecanoyl, iso-C16) <-> cardiolipin (14-methyl-pentadecanoyl, iso-C16) + Glycerol | cytosol | 2.7.8.- | A1UC_RS18135 or A1UC_RS20780 | -
CLPNSI17: isoheptadecanoyl-cardiolipin synthase | 2 Phosphatidylglycerol (15-methyl-hexadecanoyl, iso-C17) <-> cardiolipin (15-methyl-hexadecanoyl, iso-C17) + Glycerol | cytosol | 2.7.8.- | A1UC_RS18135 or A1UC_RS20780 | -
GLYCDx: Glycerol dehydrogenase | Glycerol + NAD+ -> glycerone + H+ + NADH | cytosol | 1.1.1.6 | (A1UC_RS21625 or WP_000374017.1 or A1UC_RS09380 or A1UC_RS06905 or WP_001572030.1) or (A1UC_RS06905 or WP_001572030.1 or WP_000374017.1 or A1UC_RS09380 or A1UC_RS21625) | -
GLYK: Glycerol Kinase | ATP + Glycerol -> ADP + Glycerol 3-phosphate + H+ | cytosol | 2.7.1.30 | WP_000136788.1 or A1UC_RS07015 | -
G3PAT120: glycerol-3-phosphate acyltransferase (C12:0) | Dodecanoyl-ACP (n-C12:0ACP) + Glycerol 3-phosphate -> 1-acyl-sn-glycerol 3-phosphate(2-) + acyl carrier protein | cytosol | 2.3.1.15 | (WP_001272796.1 or A1UC_RS06420) or (A1UC_RS11535 and A1UC_RS17435) | -
AGPAT120: 1-tetradecanoyl-sn-glycerol 3-phosphate O-acyltransferase (n-C12:0) | 1-acyl-sn-glycerol 3-phosphate(2-) + Dodecanoyl-ACP (n-C12:0ACP) -> acyl carrier protein + 1,2-didodecanoyl-sn-glycerol 3-phosphate | cytosol | 2.3.1.51 | WP_000965712.1 or A1UC_RS11740 | -
DASYN120: CDP-diacylglycerol synthetase (n-C12:0) | CTP + H+ + 1,2-didodecanoyl-sn-glycerol 3-phosphate -> CDP-1,2-didodecanoylglycerol + Diphosphate | cytosol | 2.7.7.41 | A1UC_RS23860 | -
CDAPPA120: CDP-Diacylglycerol pyrophostatase (n-C12:0) | CDP-1,2-didodecanoylglycerol + H2O -> CMP + 2 H+ + 1,2-didodecanoyl-sn-glycerol 3-phosphate | cytosol | 3.6.1.26 | A1UC_RS07055 or WP_000708998.1 | -
PGSA120: Phosphatidylglycerol synthase (n-C12:0) | CDP-1,2-didodecanoylglycerol + Glycerol 3-phosphate -> CMP + H+ + Phosphatidylglycerophosphate (didodecanoyl, n-C12:0) | cytosol | 2.7.8.5 | A1UC_RS19150 or WP_001160187.1 or A1UC_RS01470 | -
PGPP120: phosphatidylglycerol phosphate phosphatase (n-C14:0) | H2O + Phosphatidylglycerophosphate (didodecanoyl, n-C12:0) -> Phosphatidylglycerol (didodecanoyl, n-C12:0) + phosphate | cytosol | 3.1.3.27 | (WP_000154044.1 or A1UC_RS22695) or (A1UC_RS19590 or WP_001256530.1) | -
PSSA120: Phosphatidylserine syntase (n-C12:0) | CDP-1,2-didodecanoylglycerol + L-serine -> CMP + H+ + phosphatidylserine (didodecanoyl, n-C12:0) | cytosol | 2.7.8.8 | A1UC_RS14225 | -
PSD120: Phosphatidylserine decarboxylase (n-C12:0) | H+ + phosphatidylserine (didodecanoyl, n-C12:0) -> CO2 + phosphatidylethanolamine (didodecanoyl, n-C12:0) | cytosol | 4.1.1.65 | A1UC_RS05555 or WP_001572265.1 | -
LPLIPAL1A120: Lysophospholipase L1 (2-acylglycerophosphotidate, n-C12:0) | 1-acyl-sn-glycerol 3-phosphate(2-) + H2O -> laurate + Glycerol 3-phosphate + H+ | cytosol | 3.1.1.5 | A1UC_RS07545 or WP_000487654.1 | -
G3PAT140: glycerol-3-phosphate acyltransferase (C14:0) | Glycerol 3-phosphate + Myristoyl-ACP (n-C14:0ACP) -> 1-tetradecanoyl-sn-glycerol 3-phosphate + acyl carrier protein | cytosol | 2.3.1.15 | (A1UC_RS06420 or WP_001272796.1) or (A1UC_RS17435 and A1UC_RS11535) | -
AGPAT140: 1-tetradecanoyl-sn-glycerol 3-phosphate O-acyltransferase (n-C14:0) | 1-tetradecanoyl-sn-glycerol 3-phosphate + Myristoyl-ACP (n-C14:0ACP) -> acyl carrier protein + 1,2-ditetradecanoyl-sn-glycerol 3-phosphate | cytosol | 2.3.1.51 | WP_000965712.1 or A1UC_RS11740 | -
LPLIPAL1A140: Lysophospholipase L1 (2-acylglycerophosphotidate, n-C14:0) | 1-tetradecanoyl-sn-glycerol 3-phosphate + H2O -> Glycerol 3-phosphate + H+ + tetradecanoate (n-C14:0) | cytosol | 3.1.1.5 | A1UC_RS07545 or WP_000487654.1 | -
G3PAT141: glycerol-3-phosphate acyltransferase (C14:1) | Glycerol 3-phosphate + cis-tetradec-7-enoyl-[acyl-carrier protein] (n-C14:1) -> 1-tetradec-7-enoyl-sn-glycerol 3-phosphate + acyl carrier protein | cytosol | 2.3.1.15 | (A1UC_RS06420 or WP_001272796.1) or (A1UC_RS17435 and A1UC_RS11535) | -
AGPAT141: 1-tetradec-7-enoyl-sn-glycerol 3-phosphate O-acyltransferase (n-C14:1) | 1-tetradec-7-enoyl-sn-glycerol 3-phosphate + cis-tetradec-7-enoyl-[acyl-carrier protein] (n-C14:1) -> acyl carrier protein + 1,2-ditetradec-7-enoyl-sn-glycerol 3-phosphate | cytosol | 2.3.1.51 | WP_000965712.1 or A1UC_RS11740 | -
DASYN141: CDP-diacylglycerol synthetase (n-C14:1) | CTP + H+ + 1,2-ditetradec-7-enoyl-sn-glycerol 3-phosphate -> CDP-1,2-ditetradec-7-enoylglycerol + Diphosphate | cytosol | 2.7.7.41 | A1UC_RS23860 | -
CDAPPA141: CDP-Diacylglycerol pyrophostatase (n-C14:1) | CDP-1,2-ditetradec-7-enoylglycerol + H2O -> CMP + 2 H+ + 1,2-ditetradec-7-enoyl-sn-glycerol 3-phosphate | cytosol | 3.6.1.26 | WP_000708998.1 or A1UC_RS07055 | -
PGSA141: Phosphatidylglycerol synthase (n-C14:1) | CDP-1,2-ditetradec-7-enoylglycerol + Glycerol 3-phosphate -> CMP + H+ + Phosphatidylglycerophosphate (ditetradec-7-enoyl, n-C14:1) | cytosol | 2.7.8.5 | A1UC_RS19150 or WP_001160187.1 or A1UC_RS01470 | -
PGPP141: phosphatidylglycerol phosphate phosphatase (n-C14:1) | H2O + Phosphatidylglycerophosphate (ditetradec-7-enoyl, n-C14:1) -> Phosphatidylglycerol (ditetradec-7-enoyl, n-C14:1) + phosphate | cytosol | 3.1.3.27 | (WP_000154044.1 or A1UC_RS22695) or (A1UC_RS19590 or WP_001256530.1) | -
PSSA141: Phosphatidylserine syntase (n-C14:1) | CDP-1,2-ditetradec-7-enoylglycerol + L-serine -> CMP + H+ + phosphatidylserine (ditetradec-7-enoyl, n-C14:1) | cytosol | 2.7.8.8 | A1UC_RS14225 | -
PSD141: Phosphatidylserine decarboxylase (n-C14:1) | H+ + phosphatidylserine (ditetradec-7-enoyl, n-C14:1) -> CO2 + phosphatidylethanolamine (ditetradec-7-enoyl, n-C14:1) | cytosol | 4.1.1.65 | WP_001572265.1 or A1UC_RS05555 | -
LPLIPAL1A141: Lysophospholipase L1 (2-acylglycerophosphotidate, n-C14:1) | 1-tetradec-7-enoyl-sn-glycerol 3-phosphate + H2O -> Glycerol 3-phosphate + H+ + tetradecenoate (n-C14:1) | cytosol | 3.1.1.5 | A1UC_RS07545 or WP_000487654.1 | -
G3PAT160: glycerol-3-phosphate acyltransferase (C16:0) | Glycerol 3-phosphate + Palmitoyl-ACP (n-C16:0ACP) -> 1-hexadecanoyl-sn-glycerol 3-phosphate + acyl carrier protein | cytosol | 2.3.1.15 | (A1UC_RS06420 or WP_001272796.1) or (A1UC_RS11535 and A1UC_RS17435) | -
ACOAAGPAT160: palmitoyl-1-acylglycerol-3-phosphate O-acyltransferase | 1-hexadecanoyl-sn-glycerol 3-phosphate + Palmitoyl-CoA (n-C16:0CoA) -> CoA + 1,2-dihexadecanoyl-sn-glycerol 3-phosphate | cytosol | 2.3.1.51 | WP_000965712.1 or A1UC_RS11740 | -
DASYN160: CDP-diacylglycerol synthetase (n-C16:0) | CTP + H+ + 1,2-dihexadecanoyl-sn-glycerol 3-phosphate -> CDP-1,2-dihexadecanoylglycerol + Diphosphate | cytosol | 2.7.7.41 | A1UC_RS23860 | -
CDAPPA160: CDP-Diacylglycerol pyrophostatase (n-C16:0) | CDP-1,2-dihexadecanoylglycerol + H2O -> CMP + 2 H+ + 1,2-dihexadecanoyl-sn-glycerol 3-phosphate | cytosol | 3.6.1.26 | WP_000708998.1 or A1UC_RS07055 | -
PGSA160: Phosphatidylglycerol synthase (n-C16:0) | CDP-1,2-dihexadecanoylglycerol + Glycerol 3-phosphate -> CMP + H+ + Phosphatidylglycerophosphate (dihexadecanoyl, n-C16:0) | cytosol | 2.7.8.5 | A1UC_RS19150 or WP_001160187.1 or A1UC_RS01470 | -
PGPP160: phosphatidylglycerol phosphate phosphatase (n-C16:0) | H2O + Phosphatidylglycerophosphate (dihexadecanoyl, n-C16:0) -> Phosphatidylglycerol (dihexadecanoyl, n-C16:0) + phosphate | cytosol | 3.1.3.27 | (WP_000154044.1 or A1UC_RS22695) or (WP_001256530.1 or A1UC_RS19590) | -
PSSA160: Phosphatidylserine syntase (n-C16:0) | CDP-1,2-dihexadecanoylglycerol + L-serine -> CMP + H+ + phosphatidylserine (dihexadecanoyl, n-C16:0) | cytosol | 2.7.8.8 | A1UC_RS14225 | -
PSD160: Phosphatidylserine decarboxylase (n-C16:0) | H+ + phosphatidylserine (dihexadecanoyl, n-C16:0) -> CO2 + phosphatidylethanolamine (dihexadecanoyl, n-C16:0) | cytosol | 4.1.1.65 | A1UC_RS05555 or WP_001572265.1 | -
AGPAT160: 1-hexadecanoyl-sn-glycerol 3-phosphate O-acyltransferase (n-C16:0) | 1-hexadecanoyl-sn-glycerol 3-phosphate + Palmitoyl-ACP (n-C16:0ACP) -> acyl carrier protein + 1,2-dihexadecanoyl-sn-glycerol 3-phosphate | cytosol | 2.3.1.51 | WP_000965712.1 or A1UC_RS11740 | -
LPLIPAL1A160: Lysophospholipase L1 (2-acylglycerophosphotidate, n-C16:0) | 1-hexadecanoyl-sn-glycerol 3-phosphate + H2O -> Glycerol 3-phosphate + H+ + Hexadecanoate (n-C16:0) | cytosol | 3.1.1.5 | A1UC_RS07545 or WP_000487654.1 | -
G3PAT161: glycerol-3-phosphate acyltransferase (C16:1) | Glycerol 3-phosphate + cis-hexadec-9-enoyl-[acyl-carrier protein] (n-C16:1) -> 1-hexadec-9-enoyl-sn-glycerol 3-phosphate + acyl carrier protein | cytosol | 2.3.1.15 | (A1UC_RS06420 or WP_001272796.1) or (A1UC_RS11535 and A1UC_RS17435) | -
AGPAT161: 1-hexadec-7-enoyl-sn-glycerol 3-phosphate O-acyltransferase (n-C16:1) | 1-hexadec-9-enoyl-sn-glycerol 3-phosphate + cis-hexadec-9-enoyl-[acyl-carrier protein] (n-C16:1) -> acyl carrier protein + 1,2-dihexadec-9-enoyl-sn-glycerol 3-phosphate | cytosol | 2.3.1.51 | A1UC_RS11740 or WP_000965712.1 | -
DASYN161: CDP-diacylglycerol synthetase (n-C16:1) | CTP + H+ + 1,2-dihexadec-9-enoyl-sn-glycerol 3-phosphate -> CDP-1,2-dihexadec-9-enoylglycerol + Diphosphate | cytosol | 2.7.7.41 | A1UC_RS23860 | -
CDAPPA161: CDP-Diacylglycerol pyrophostatase (n-C16:1) | CDP-1,2-dihexadec-9-enoylglycerol + H2O -> CMP + 2 H+ + 1,2-dihexadec-9-enoyl-sn-glycerol 3-phosphate | cytosol | 3.6.1.26 | A1UC_RS07055 or WP_000708998.1 | -
PGSA161: Phosphatidylglycerol synthase (n-C16:1) | CDP-1,2-dihexadec-9-enoylglycerol + Glycerol 3-phosphate -> CMP + H+ + Phosphatidylglycerophosphate (dihexadec-9-enoyl, n-C16:1) | cytosol | 2.7.8.5 | WP_001160187.1 or A1UC_RS01470 or A1UC_RS19150 | -
PGPP161: phosphatidylglycerol phosphate phosphatase (n-C16:1) | H2O + Phosphatidylglycerophosphate (dihexadec-9-enoyl, n-C16:1) -> Phosphatidylglycerol (dihexadec-9-enoyl, n-C16:1) + phosphate | cytosol | 3.1.3.27 | (A1UC_RS22695 or WP_000154044.1) or (WP_001256530.1 or A1UC_RS19590) | -
PSSA161: Phosphatidylserine syntase (n-C16:1) | CDP-1,2-dihexadec-9-enoylglycerol + L-serine -> CMP + H+ + phosphatidylserine (dihexadec-9-enoyl, n-C16:1) | cytosol | 2.7.8.8 | A1UC_RS14225 | -
PSD161: Phosphatidylserine decarboxylase (n-C16:1) | H+ + phosphatidylserine (dihexadec-9-enoyl, n-C16:1) -> CO2 + phosphatidylethanolamine (dihexadec-9enoyl, n-C16:1) | cytosol | 4.1.1.65 | A1UC_RS05555 or WP_001572265.1 | -
LPLIPAL1A161: Lysophospholipase L1 (2-acylglycerophosphotidate, n-C16:1) | 1-hexadec-9-enoyl-sn-glycerol 3-phosphate + H2O -> Glycerol 3-phosphate + H+ + Hexadecenoate (n-C16:1) | cytosol | 3.1.1.5 | WP_000487654.1 or A1UC_RS07545 | -
G3PAT180: glycerol-3-phosphate acyltransferase (C18:0) | Glycerol 3-phosphate + Octadecanoyl-ACP (n-C18:0ACP) -> 1-octadecanoyl-sn-glycerol 3-phosphate + acyl carrier protein | cytosol | 2.3.1.15 | (WP_001272796.1 or A1UC_RS06420) or (A1UC_RS17435 and A1UC_RS11535) | -
ACOAAGPAT180: stearoyl-1-acylglycerol-3-phosphate O-acyltransferase | 1-octadecanoyl-sn-glycerol 3-phosphate + Stearoyl-CoA (n-C18:0CoA) -> CoA + 1,2-dioctadecanoyl-sn-glycerol 3-phosphate | cytosol | 2.3.1.51 | A1UC_RS11740 or WP_000965712.1 | -
DASYN180: CDP-diacylglycerol synthetase (n-C18:0) | CTP + H+ + 1,2-dioctadecanoyl-sn-glycerol 3-phosphate -> CDP-1,2-dioctadecanoylglycerol + Diphosphate | cytosol | 2.7.7.41 | A1UC_RS23860 | -
CDAPPA180: CDP-Diacylglycerol pyrophostatase (n-C18:0) | CDP-1,2-dioctadecanoylglycerol + H2O -> CMP + 2 H+ + 1,2-dioctadecanoyl-sn-glycerol 3-phosphate | cytosol | 3.6.1.26 | WP_000708998.1 or A1UC_RS07055 | -
PGSA180: Phosphatidylglycerol synthase (n-C18:0) | CDP-1,2-dioctadecanoylglycerol + Glycerol 3-phosphate -> CMP + H+ + Phosphatidylglycerophosphate (dioctadecanoyl, n-C18:0) | cytosol | 2.7.8.5 | A1UC_RS19150 or A1UC_RS01470 or WP_001160187.1 | -
PGPP180: phosphatidylglycerol phosphate phosphatase (n-C18:0) | H2O + Phosphatidylglycerophosphate (dioctadecanoyl, n-C18:0) -> Phosphatidylglycerol (dioctadecanoyl, n-C18:0) + phosphate | cytosol | 3.1.3.27 | (A1UC_RS22695 or WP_000154044.1) or (WP_001256530.1 or A1UC_RS19590) | -
PSSA180: Phosphatidylserine syntase (n-C18:0) | CDP-1,2-dioctadecanoylglycerol + L-serine -> CMP + H+ + phosphatidylserine (dioctadecanoyl, n-C18:0) | cytosol | 2.7.8.8 | A1UC_RS14225 | -
PSD180: Phosphatidylserine decarboxylase (n-C18:0) | H+ + phosphatidylserine (dioctadecanoyl, n-C18:0) -> CO2 + phosphatidylethanolamine (dioctadecanoyl, n-C18:0) | cytosol | 4.1.1.65 | A1UC_RS05555 or WP_001572265.1 | -
AGPAT180: 1-octadecanoyl-sn-glycerol 3-phosphate O-acyltransferase (n-C18:0) | 1-octadecanoyl-sn-glycerol 3-phosphate + Octadecanoyl-ACP (n-C18:0ACP) -> acyl carrier protein + 1,2-dioctadecanoyl-sn-glycerol 3-phosphate | cytosol | 2.3.1.51 | A1UC_RS11740 or WP_000965712.1 | -
LPLIPAL1A180: Lysophospholipase L1 (2-acylglycerophosphotidate, n-C18:0) | 1-octadecanoyl-sn-glycerol 3-phosphate + H2O -> Glycerol 3-phosphate + H+ + octadecanoate (n-C18:0) | cytosol | 3.1.1.5 | A1UC_RS07545 or WP_000487654.1 | -
G3PAT181: glycerol-3-phosphate acyltransferase (C18:1) | Glycerol 3-phosphate + cis-octadec-11-enoyl-[acyl-carrier protein] (n-C18:1) -> 1-octadec-11-enoyl-sn-glycerol 3-phosphate + acyl carrier protein | cytosol | 2.3.1.15 | (A1UC_RS06420 or WP_001272796.1) or (A1UC_RS11535 and A1UC_RS17435) | -
AGPAT181: 1-octadec-7-enoyl-sn-glycerol 3-phosphate O-acyltransferase (n-C18:1) | 1-octadec-11-enoyl-sn-glycerol 3-phosphate + cis-octadec-11-enoyl-[acyl-carrier protein] (n-C18:1) -> acyl carrier protein + 1,2-dioctadec-11-enoyl-sn-glycerol 3-phosphate | cytosol | 2.3.1.51 | WP_000965712.1 or A1UC_RS11740 | -
DASYN181: CDP-diacylglycerol synthetase (n-C18:1) | CTP + H+ + 1,2-dioctadec-11-enoyl-sn-glycerol 3-phosphate -> CDP-1,2-dioctadec-11-enoylglycerol + Diphosphate | cytosol | 2.7.7.41 | A1UC_RS23860 | -
CDAPPA181: CDP-Diacylglycerol pyrophostatase (n-C18:1) | CDP-1,2-dioctadec-11-enoylglycerol + H2O -> CMP + 2 H+ + 1,2-dioctadec-11-enoyl-sn-glycerol 3-phosphate | cytosol | 3.6.1.26 | WP_000708998.1 or A1UC_RS07055 | -
PGSA181: Phosphatidylglycerol synthase (n-C18:1) | CDP-1,2-dioctadec-11-enoylglycerol + Glycerol 3-phosphate -> CMP + H+ + Phosphatidylglycerophosphate (dioctadec-11-enoyl, n-C18:1) | cytosol | 2.7.8.5 | WP_001160187.1 or A1UC_RS01470 or A1UC_RS19150 | -
PGPP181: phosphatidylglycerol phosphate phosphatase (n-C18:1) | H2O + Phosphatidylglycerophosphate (dioctadec-11-enoyl, n-C18:1) -> Phosphatidylglycerol (dioctadec-11-enoyl, n-C18:1) + phosphate | cytosol | 3.1.3.27 | (WP_000154044.1 or A1UC_RS22695) or (A1UC_RS19590 or WP_001256530.1) | -
PSSA181: Phosphatidylserine syntase (n-C18:1) | CDP-1,2-dioctadec-11-enoylglycerol + L-serine -> CMP + H+ + phosphatidylserine (dioctadec-11-enoyl, n-C18:1) | cytosol | 2.7.8.8 | A1UC_RS14225 | -
PSD181: Phosphatidylserine decarboxylase (n-C18:1) | H+ + phosphatidylserine (dioctadec-11-enoyl, n-C18:1) -> CO2 + phosphatidylethanolamine (dioctadec-11-enoyl, n-C18:1) | cytosol | 4.1.1.65 | WP_001572265.1 or A1UC_RS05555 | -
LPLIPAL1A181: Lysophospholipase L1 (2-acylglycerophosphotidate, n-C18:1) | 1-octadec-11-enoyl-sn-glycerol 3-phosphate + H2O -> Glycerol 3-phosphate + H+ + octadecenoate (n-C18:1) | cytosol | 3.1.1.5 | WP_000487654.1 or A1UC_RS07545 | -
G3PATAI15: anteisopentadecanoyl-glycerol-3-phosphate O-acyltransferase | fa4coa,Anteiso-C15:0 CoA Anteisopentadecanoyl-CoA + Glycerol 3-phosphate + H+ -> 1-anteisopentadecanoyl-sn-glycerol 3-phosphate (12-methyl-tetradecanoyl, anteiso-C15) + CoA | cytosol | 2.3.1.15 | (WP_001272796.1 or A1UC_RS06420) or (A1UC_RS17435 and A1UC_RS11535) | -
ACOAAGPATAI15: anteisopentadecanoyl-1-acylglycerol-3-phosphate O-acyltransferase | 1-anteisopentadecanoyl-sn-glycerol 3-phosphate (12-methyl-tetradecanoyl, anteiso-C15) + fa4coa,Anteiso-C15:0 CoA Anteisopentadecanoyl-CoA -> CoA + H+ + 1,2-dianteisopentadecanoyl-sn-glycerol 3-phosphate (12-methyl-tetradecanoyl, anteiso-C15) | cytosol | 2.3.1.51 | A1UC_RS11740 or WP_000965712.1 | -
DASYNAI15: anteisopentadecanoyl-phosphatidate cytidylyltransferase | CTP + H+ + 1,2-dianteisopentadecanoyl-sn-glycerol 3-phosphate (12-methyl-tetradecanoyl, anteiso-C15) -> CDP-1,2-dianteisopentadecanoylglycerol (12-methyl-tetradecanoyl, anteiso-C15) + Diphosphate | cytosol | 2.7.7.41 | A1UC_RS23860 | -
PGSAAI15: anteisopentadecanoyl-CDPdiacylglycerolsn-glycerol-3-phosphate 3-phosphatidyltransferase | CDP-1,2-dianteisopentadecanoylglycerol (12-methyl-tetradecanoyl, anteiso-C15) + Glycerol 3-phosphate -> CMP + H+ + Phosphatidylglycerophosphate (12-methyl-tetradecanoyl, anteiso-C15) | cytosol | 2.7.8.5 | A1UC_RS19150 or A1UC_RS01470 or WP_001160187.1 | -
PGPPAI15: anteisopentadecanoyl-Phosphatidylglycerophosphate phosphohydrolase | H2O + Phosphatidylglycerophosphate (12-methyl-tetradecanoyl, anteiso-C15) -> Phosphatidylglycerol (12-methyl-tetradecanoyl, anteiso-C15) + phosphate | cytosol | 3.1.3.27 | (A1UC_RS22695 or WP_000154044.1) or (WP_001256530.1 or A1UC_RS19590) | -
PSSAAI15: anteisopentadecanoyl-CDPdiacylglycerol-serine O-phosphatidyltransferase | CDP-1,2-dianteisopentadecanoylglycerol (12-methyl-tetradecanoyl, anteiso-C15) + L-serine -> CMP + H+ + Phosphatidylserine (12-methyl-tetradecanoyl, anteiso-C15) | cytosol | 2.7.8.8 | A1UC_RS14225 | -
PSDAI15: anteisopentadecanoyl-phosphatidylserine decarboxylase | H+ + Phosphatidylserine (12-methyl-tetradecanoyl, anteiso-C15) -> CO2 + Phosphatidylethanolamine (12-methyl-tetradecanoyl, anteiso-C15) | cytosol | 4.1.1.65 | A1UC_RS05555 or WP_001572265.1 | -
G3PATAI17: anteisoheptadecanoyl-glycerol-3-phosphate O-acyltransferase | fa12coa,Anteiso-C17:0 CoA Anteisoheptadecanoyl-CoA + Glycerol 3-phosphate -> 1-anteisoheptadecanoyl-sn-glycerol 3-phosphate (14-methyl-hexadecanoyl, anteiso-C17) + CoA | cytosol | 2.3.1.15 | (WP_001272796.1 or A1UC_RS06420) or (A1UC_RS17435 and A1UC_RS11535) | -
ACOAAGPATAI17: anteisoheptadecanoyl-1-acylglycerol-3-phosphate O-acyltransferase | 1-anteisoheptadecanoyl-sn-glycerol 3-phosphate (14-methyl-hexadecanoyl, anteiso-C17) + fa12coa,Anteiso-C17:0 CoA Anteisoheptadecanoyl-CoA -> CoA + 1,2-dianteisoheptadecanoyl-sn-glycerol 3-phosphate (14-methyl-hexadecanoyl, anteiso-C17) | cytosol | 2.3.1.51 | WP_000965712.1 or A1UC_RS11740 | -
DASYNAI17: anteisoheptadecanoyl-phosphatidate cytidylyltransferase | CTP + H+ + 1,2-dianteisoheptadecanoyl-sn-glycerol 3-phosphate (14-methyl-hexadecanoyl, anteiso-C17) -> CDP-1,2-dianteisoheptadecanoylglycerol (14-methyl-hexadecanoyl, anteiso-C17) + Diphosphate | cytosol | 2.7.7.41 | A1UC_RS23860 | -
PGSAAI17: anteisoheptadecanoyl-CDPdiacylglycerolsn-glycerol-3-phosphate 3-phosphatidyltransferase | CDP-1,2-dianteisoheptadecanoylglycerol (14-methyl-hexadecanoyl, anteiso-C17) + Glycerol 3-phosphate -> CMP + H+ + Phosphatidylglycerophosphate (14-methyl-hexadecanoyl, anteiso-C17) | cytosol | 2.7.8.5 | A1UC_RS19150 or A1UC_RS01470 or WP_001160187.1 | -
PGPPAI17: anteisoheptadecanoyl-Phosphatidylglycerophosphate phosphohydrolase | H2O + Phosphatidylglycerophosphate (14-methyl-hexadecanoyl, anteiso-C17) -> Phosphatidylglycerol (14-methyl-hexadecanoyl, anteiso-C17) + phosphate | cytosol | 3.1.3.27 | (WP_000154044.1 or A1UC_RS22695) or (WP_001256530.1 or A1UC_RS19590) | -
PSSAAI17: anteisoheptadecanoyl-CDPdiacylglycerol-serine O-phosphatidyltransferase | CDP-1,2-dianteisoheptadecanoylglycerol (14-methyl-hexadecanoyl, anteiso-C17) + L-serine -> CMP + H+ + Phosphatidylserine (14-methyl-hexadecanoyl, anteiso-C17) | cytosol | 2.7.8.8 | A1UC_RS14225 | -
PSDAI17: anteisoheptadecanoyl-phosphatidylserine decarboxylase | H+ + Phosphatidylserine (14-methyl-hexadecanoyl, anteiso-C17) -> CO2 + Phosphatidylethanolamine (14-methyl-hexadecanoyl, anteiso-C17) | cytosol | 4.1.1.65 | WP_001572265.1 or A1UC_RS05555 | -